Pathway: Biosynthesis of cofactors - Mangifera indica (mango) (part 1 of 2)
KEGG pathway minc01240
Organism: Mangifera indica (mango) (Eukaryotes > Plants > Eudicots > Sumac family)
The steps and any description are KEGG's general ones. This genome's genes are matched to them by orthology.
Class: Pathway map

## Heme biosynthesis, plants and bacteria, glutamate => heme (module M00121, complete in this genome)
1) L-Glutamate => L-Glutamyl-tRNA(Glu). tRNA(Glu) + L-Glutamate + ATP <=> L-Glutamyl-tRNA(Glu) + Diphosphate + AMP (R05578, EC 6.1.1.17). Catalysed by glutamyl-tRNA synthetase: 123214223, 123223870, 123228386.
2) L-Glutamyl-tRNA(Glu) => (S)-4-Amino-5-oxopentanoate. L-Glutamyl-tRNA(Glu) + NADPH + H+ <=> (S)-4-Amino-5-oxopentanoate + tRNA(Glu) + NADP+ (R04109, EC 1.2.1.70). Catalysed by glutamyl-tRNA reductase: 123203342, 123207788, 123230068.
3) (S)-4-Amino-5-oxopentanoate => 5-Aminolevulinate. 5-Aminolevulinate <=> (S)-4-Amino-5-oxopentanoate (R02272, EC 5.4.3.8). Catalysed by glutamate-1-semialdehyde 2,1-aminomutase: 123217358, 123223312.
4) 5-Aminolevulinate => Porphobilinogen. 2 5-Aminolevulinate <=> Porphobilinogen + 2 H2O (R00036, EC 4.2.1.24). Catalysed by porphobilinogen synthase: 123203327, 123207168, 123229579.
5) Porphobilinogen => Hydroxymethylbilane. 4 Porphobilinogen + H2O <=> Hydroxymethylbilane + 4 Ammonia (R00084, EC 2.5.1.61). Catalysed by hydroxymethylbilane synthase: 123214420.
6) Hydroxymethylbilane => Uroporphyrinogen III. Hydroxymethylbilane <=> Uroporphyrinogen III + H2O (R03165, EC 4.2.1.75). Catalysed by uroporphyrinogen-III synthase: 123203519.
7) Uroporphyrinogen III => Coproporphyrinogen III. Uroporphyrinogen III <=> Coproporphyrinogen III + 4 CO2 (R03197, EC 4.1.1.37). Catalysed by uroporphyrinogen decarboxylase: 123192622, 123221452, 123224711.
8) Coproporphyrinogen III => Protoporphyrinogen IX. Coproporphyrinogen III + Oxygen <=> Protoporphyrinogen IX + 2 CO2 + 2 H2O (R03220, EC 1.3.3.3). Catalysed by coproporphyrinogen III oxidase: 123193260.
9) Protoporphyrinogen IX => Protoporphyrin. Protoporphyrinogen IX + 3 Oxygen <=> Protoporphyrin + 3 Hydrogen peroxide (R03222, EC 1.3.3.4). Catalysed by protoporphyrinogen/coproporphyrinogen III oxidase: 123216760, 123224456.
10) Protoporphyrin => Heme. Protoporphyrin + Fe2+ <=> Heme + 2 H+ (R00310, EC 4.98.1.1). Catalysed by protoporphyrin/coproporphyrin ferrochelatase: 123194717, 123199450, 123201954, 123202101.

## Phylloquinone biosynthesis, chorismate (+ phytyl-PP) => phylloquinol (module M00932, complete in this genome)
1) Chorismate <=> Isochorismate (R01717, EC 5.4.4.2). Catalysed by menaquinone-specific isochorismate synthase: 123211099; isochorismate synthase / 2-succinyl-5-enolpyruvyl-6-hydroxy-3-cyclohexene-1-carboxylate synthase / 2-succinyl-6-hydroxy-2,4-cyclohexadiene-1-carboxylate synthase / o-succinylbenzoate synthase: 123212909.
2) Isochorismate => 2-Succinyl-5-enolpyruvyl-6-hydroxy-3-cyclohexene-1-carboxylate. Isochorismate + 2-Oxoglutarate <=> 2-Succinyl-5-enolpyruvyl-6-hydroxy-3-cyclohexene-1-carboxylate + CO2 (R08165, EC 2.2.1.9). Catalysed by isochorismate synthase / 2-succinyl-5-enolpyruvyl-6-hydroxy-3-cyclohexene-1-carboxylate synthase / 2-succinyl-6-hydroxy-2,4-cyclohexadiene-1-carboxylate synthase / o-succinylbenzoate synthase: 123212909.
3) 2-Succinyl-5-enolpyruvyl-6-hydroxy-3-cyclohexene-1-carboxylate => (1R,6R)-6-Hydroxy-2-succinylcyclohexa-2,4-diene-1-carboxylate. 2-Succinyl-5-enolpyruvyl-6-hydroxy-3-cyclohexene-1-carboxylate <=> (1R,6R)-6-Hydroxy-2-succinylcyclohexa-2,4-diene-1-carboxylate + Pyruvate (R08166, EC 4.2.99.20). Catalysed by isochorismate synthase / 2-succinyl-5-enolpyruvyl-6-hydroxy-3-cyclohexene-1-carboxylate synthase / 2-succinyl-6-hydroxy-2,4-cyclohexadiene-1-carboxylate synthase / o-succinylbenzoate synthase: 123212909.
4) (1R,6R)-6-Hydroxy-2-succinylcyclohexa-2,4-diene-1-carboxylate => 2-Succinylbenzoate. 2-Succinylbenzoate + H2O <=> (1R,6R)-6-Hydroxy-2-succinylcyclohexa-2,4-diene-1-carboxylate (R04031, EC 4.2.1.113). Catalysed by isochorismate synthase / 2-succinyl-5-enolpyruvyl-6-hydroxy-3-cyclohexene-1-carboxylate synthase / 2-succinyl-6-hydroxy-2,4-cyclohexadiene-1-carboxylate synthase / o-succinylbenzoate synthase: 123212909.
5) 2-Succinylbenzoate => 2-Succinylbenzoyl-CoA. ATP + 2-Succinylbenzoate + CoA <=> AMP + Diphosphate + 2-Succinylbenzoyl-CoA (R04030, EC 6.2.1.26). Catalysed by o-succinylbenzoate---CoA ligase: 123205303, 123227481.
6) 2-Succinylbenzoyl-CoA => 1,4-Dihydroxy-2-naphthoyl-CoA. 2-Succinylbenzoyl-CoA <=> 1,4-Dihydroxy-2-naphthoyl-CoA + H2O (R07263, EC 4.1.3.36). Catalysed by naphthoate synthase: 123207366, 123213369.
7) 1,4-Dihydroxy-2-naphthoyl-CoA => 1,4-Dihydroxy-2-naphthoate. 1,4-Dihydroxy-2-naphthoyl-CoA + H2O <=> 1,4-Dihydroxy-2-naphthoate + CoA (R07262, EC 3.1.2.28). Catalysed by 1,4-dihydroxy-2-naphthoyl-CoA hydrolase: 123209984, 123221669.
8) 1,4-Dihydroxy-2-naphthoate => 2-Carboxy-1,4-naphthoquinone. Reaction R12254. No gene is listed for this step.
9) 2-Carboxy-1,4-naphthoquinone + Phytyl diphosphate => 2-Phytyl-1,4-naphthoquinone. Phytyl diphosphate + 2-Carboxy-1,4-naphthoquinone <=> 2-Phytyl-1,4-naphthoquinone + Diphosphate + CO2 (R12255, EC 2.5.1.130). Catalysed by 2-carboxy-1,4-naphthoquinone phytyltransferase: 123214646.
10) 2-Phytyl-1,4-naphthoquinone => Demethylphylloquinol. 2-Phytyl-1,4-naphthoquinone + NADPH + H+ <=> Demethylphylloquinol + NADP+ (R11061, EC 1.6.5.12). Catalysed by demethylphylloquinone reductase: 123199089.
11) Demethylphylloquinol => Phylloquinol. Demethylphylloquinol + S-Adenosyl-L-methionine <=> Phylloquinol + S-Adenosyl-L-homocysteine (R04994, EC 2.1.1.329). Catalysed by demethylphylloquinol methyltransferase: 123214645.

## Riboflavin biosynthesis, plants and bacteria, GTP => riboflavin/FMN/FAD (module M00125, complete in this genome)
1) GTP => 2,5-Diamino-6-(5-phospho-D-ribosylamino)pyrimidin-4(3H)-one. GTP + 4 H2O <=> Formate + 2,5-Diamino-6-(5-phospho-D-ribosylamino)pyrimidin-4(3H)-one + 2 Orthophosphate (R00425, EC 3.5.4.25). Catalysed by 3,4-dihydroxy 2-butanone 4-phosphate synthase / GTP cyclohydrolase II: 123209194, 123209476, 123214426, 123228017.
2) 2,5-Diamino-6-(5-phospho-D-ribosylamino)pyrimidin-4(3H)-one => 5-Amino-6-(5'-phosphoribosylamino)uracil. 2,5-Diamino-6-(5-phospho-D-ribosylamino)pyrimidin-4(3H)-one + H2O <=> 5-Amino-6-(5'-phosphoribosylamino)uracil + Ammonia (R03459, EC 3.5.4.26). Catalysed by diaminohydroxyphosphoribosylaminopyrimidine deaminase / 5-amino-6-(5-phosphoribosylamino)uracil reductase: 123217721, 123219971.
3) 5-Amino-6-(5'-phosphoribosylamino)uracil => 5-Amino-6-(5'-phospho-D-ribitylamino)uracil. 5-Amino-6-(5'-phospho-D-ribitylamino)uracil + NADP+ <=> 5-Amino-6-(5'-phosphoribosylamino)uracil + NADPH + H+ (R03458, EC 1.1.1.193). Catalysed by diaminohydroxyphosphoribosylaminopyrimidine deaminase / 5-amino-6-(5-phosphoribosylamino)uracil reductase: 123217721, 123219971.
4) 5-Amino-6-(5'-phospho-D-ribitylamino)uracil => 5-Amino-6-(1-D-ribitylamino)uracil. 5-Amino-6-(5'-phospho-D-ribitylamino)uracil + H2O <=> 5-Amino-6-(1-D-ribitylamino)uracil + Orthophosphate (R07280, EC 3.1.3.104). Catalysed by FMN hydrolase / 5-amino-6-(5-phospho-D-ribitylamino)uracil phosphatase: 123197256; 5-amino-6-(5-phospho-D-ribitylamino)uracil phosphatase: 123204406, 123212022.
5) New starting compound: D-Ribulose 5-phosphate => L-3,4-Dihydroxybutan-2-one 4-phosphate. D-Ribulose 5-phosphate <=> L-3,4-Dihydroxybutan-2-one 4-phosphate + Formate (R07281, EC 4.1.99.12). Catalysed by 3,4-dihydroxy 2-butanone 4-phosphate synthase / GTP cyclohydrolase II: 123209194, 123209476, 123214426, 123228017.
6) 5-Amino-6-(1-D-ribitylamino)uracil + L-3,4-Dihydroxybutan-2-one 4-phosphate => 6,7-Dimethyl-8-(D-ribityl)lumazine. 5-Amino-6-(1-D-ribitylamino)uracil + L-3,4-Dihydroxybutan-2-one 4-phosphate <=> 6,7-Dimethyl-8-(D-ribityl)lumazine + 2 H2O + Orthophosphate (R04457, EC 2.5.1.78). Catalysed by 6,7-dimethyl-8-ribityllumazine synthase: 123220128.
7) 6,7-Dimethyl-8-(D-ribityl)lumazine => Riboflavin. 2 6,7-Dimethyl-8-(D-ribityl)lumazine <=> Riboflavin + 5-Amino-6-(1-D-ribitylamino)uracil (R00066, EC 2.5.1.9). Catalysed by riboflavin synthase: 123196478.
8) Riboflavin => FMN. ATP + Riboflavin <=> ADP + FMN (R00549, EC 2.7.1.26). Catalysed by riboflavin kinase / FMN hydrolase: 123193230, 123218236.
9) FMN => FAD. ATP + FMN <=> Diphosphate + FAD (R00161, EC 2.7.7.2). Catalysed by FAD synthetase: 123212678, 123217675.

## Ascorbate biosynthesis, plants, fructose-6P => ascorbate (module M00114, complete in this genome)
1) D-Fructose 6-phosphate => D-Mannose 6-phosphate. D-Mannose 6-phosphate <=> D-Fructose 6-phosphate (R00772, EC 5.3.1.8). Catalysed by mannose-6-phosphate isomerase: 123198431, 123214184, 123225842.
2) D-Mannose 6-phosphate <=> D-Mannose 1-phosphate (R01818, EC 5.4.2.8). Catalysed by phosphomannomutase: 123207202, 123222384, 123224303.
3) D-Mannose 1-phosphate => GDP-mannose. GTP + D-Mannose 1-phosphate <=> Diphosphate + GDP-mannose (R00885, EC 2.7.7.13). Catalysed by mannose-1-phosphate guanylyltransferase: 123193649, 123210397, 123224255, 123227558.
4) GDP-mannose <=> GDP-L-galactose (R00889, EC 5.1.3.18). Catalysed by GDP-D-mannose 3', 5'-epimerase: 123209084, 123221942.
5) GDP-L-galactose => beta-L-Galactose 1-phosphate. GDP-L-galactose + D-Mannose 1-phosphate <=> beta-L-Galactose 1-phosphate + GDP-mannose (R07678, EC 2.7.7.69). Catalysed by GDP-L-galactose phosphorylase: 123197996, 123218811, 123222433.
6) beta-L-Galactose 1-phosphate => L-Galactose. beta-L-Galactose 1-phosphate + H2O <=> L-Galactose + Orthophosphate (R07674, EC 3.1.3.93). Catalysed by inositol-phosphate phosphatase / L-galactose 1-phosphate phosphatase: 123219581.
7) L-Galactose => L-Galactono-1,4-lactone. L-Galactose + NAD+ <=> L-Galactono-1,4-lactone + NADH + H+ (R07675, EC 1.1.1.316). Catalysed by L-galactose dehydrogenase: 123214637, 123227460.
8) L-Galactono-1,4-lactone => Ascorbate. L-Galactono-1,4-lactone + 2 Ferricytochrome c <=> Ascorbate + 2 Ferrocytochrome c + 2 H+ (R00640, EC 1.3.2.3). Catalysed by L-galactono-1,4-lactone dehydrogenase: 123217160.

## Tetrahydrofolate biosynthesis, GTP => THF (module M00126, complete in this genome)
1) GTP => Formamidopyrimidine nucleoside triphosphate. GTP + H2O <=> Formamidopyrimidine nucleoside triphosphate (R00428, EC 3.5.4.16). Catalysed by GTP cyclohydrolase IA: 123216632, 123223774.
2) Formamidopyrimidine nucleoside triphosphate => 2,5-Diaminopyrimidine nucleoside triphosphate. Formamidopyrimidine nucleoside triphosphate + H2O <=> 2,5-Diaminopyrimidine nucleoside triphosphate + Formate (R05046, EC 3.5.4.16). Catalysed by GTP cyclohydrolase IA: 123216632, 123223774.
3) 2,5-Diaminopyrimidine nucleoside triphosphate <=> 2,5-Diamino-6-(5'-triphosphoryl-3',4'-trihydroxy-2'-oxopentyl)-amino-4-oxopyrimidine (R05048, EC 3.5.4.16). Catalysed by GTP cyclohydrolase IA: 123216632, 123223774.
4) 2,5-Diamino-6-(5'-triphosphoryl-3',4'-trihydroxy-2'-oxopentyl)-amino-4-oxopyrimidine => 7,8-Dihydroneopterin 3'-triphosphate. 7,8-Dihydroneopterin 3'-triphosphate + H2O <=> 2,5-Diamino-6-(5'-triphosphoryl-3',4'-trihydroxy-2'-oxopentyl)-amino-4-oxopyrimidine (R04639, EC 3.5.4.16). Catalysed by GTP cyclohydrolase IA: 123216632, 123223774.
5) 7,8-Dihydroneopterin 3'-triphosphate => Dihydroneopterin phosphate. Reaction R04638. No gene is listed for this step.
6) Dihydroneopterin phosphate => 7,8-Dihydroneopterin. Reaction R04621. No gene is listed for this step.
- Alternative to steps 5-6: 7,8-Dihydroneopterin 3'-triphosphate => 7,8-Dihydroneopterin. 7,8-Dihydroneopterin 3'-triphosphate + 3 H2O <=> 7,8-Dihydroneopterin + 3 Orthophosphate (R04620, EC 3.1.3.1). Catalysed by alkaline phosphatase D: 123229378.
7) 7,8-Dihydroneopterin => 6-(Hydroxymethyl)-7,8-dihydropterin. 7,8-Dihydroneopterin <=> Glycolaldehyde + 6-(Hydroxymethyl)-7,8-dihydropterin (R03504, EC 4.1.2.25). Catalysed by 7,8-dihydroneopterin aldolase/epimerase/oxygenase: 123226697, 123227225.
8) 6-(Hydroxymethyl)-7,8-dihydropterin => 6-Hydroxymethyl-7,8-dihydropterin diphosphate. ATP + 6-(Hydroxymethyl)-7,8-dihydropterin <=> AMP + 6-Hydroxymethyl-7,8-dihydropterin diphosphate (R03503, EC 2.7.6.3). Catalysed by 2-amino-4-hydroxy-6-hydroxymethyldihydropteridine diphosphokinase / dihydropteroate synthase: 123213961.
9) From the product of step 7: 6-(Hydroxymethyl)-7,8-dihydropterin => Dihydropteroate. 6-(Hydroxymethyl)-7,8-dihydropterin + 4-Aminobenzoate <=> Dihydropteroate + H2O (R03066, EC 2.5.1.15). Catalysed by 2-amino-4-hydroxy-6-hydroxymethyldihydropteridine diphosphokinase / dihydropteroate synthase: 123213961.
10) From the product of step 8: 6-Hydroxymethyl-7,8-dihydropterin diphosphate => Dihydropteroate. 6-Hydroxymethyl-7,8-dihydropterin diphosphate + 4-Aminobenzoate <=> Diphosphate + Dihydropteroate (R03067, EC 2.5.1.15). Catalysed by 2-amino-4-hydroxy-6-hydroxymethyldihydropteridine diphosphokinase / dihydropteroate synthase: 123213961.
11) Dihydropteroate => Dihydrofolate. ATP + Dihydropteroate + L-Glutamate <=> ADP + Orthophosphate + Dihydrofolate (R02237, EC 6.3.2.12, 6.3.2.17). Catalysed by folylpolyglutamate synthase: 123192722, 123225772; dihydrofolate synthase: 123201332.
12) Dihydrofolate <=> Tetrahydrofolate. Tetrahydrofolate + NAD+ <=> Dihydrofolate + NADH + H+ (R00936, EC 1.5.1.3). Catalysed by dihydrofolate reductase / thymidylate synthase: 123213144, 123227647, 123229278, 123229303. Alternatively: Tetrahydrofolate + NADP+ <=> Dihydrofolate + NADPH + H+ (R00939, EC 1.5.1.3). Catalysed by dihydrofolate reductase / thymidylate synthase: 123213144, 123227647, 123229278, 123229303.

## Tocopherol/tocotorienol biosynthesis, homogentisate + phytyl/geranylgeranyl-PP => tocopherol/tocotorienol (module M00112, complete in this genome)
1) Phytyl diphosphate + Homogentisate => 2-Methyl-6-phytylquinol. Phytyl diphosphate + Homogentisate <=> 2-Methyl-6-phytylquinol + Diphosphate + CO2 (R07500, EC 2.5.1.115). Catalysed by homogentisate phytyltransferase / homogentisate geranylgeranyltransferase: 123194989, 123200832, 123206129.
2) 2-Methyl-6-phytylquinol => 2,3-Dimethyl-5-phytylquinol. 2-Methyl-6-phytylquinol + S-Adenosyl-L-methionine <=> 2,3-Dimethyl-5-phytylquinol + S-Adenosyl-L-homocysteine (R07501, EC 2.1.1.295). Catalysed by MPBQ/MSBQ methyltransferase: 123211534, 123212063.
3) 2,3-Dimethyl-5-phytylquinol <=> gamma-Tocopherol (R07502, EC 5.5.1.24). Catalysed by tocopherol cyclase: 123194912, 123194913.
4) gamma-Tocopherol => alpha-Tocopherol. S-Adenosyl-L-methionine + gamma-Tocopherol <=> S-Adenosyl-L-homocysteine + alpha-Tocopherol (R07236, EC 2.1.1.95). Catalysed by tocopherol O-methyltransferase: 123220265.
5) From the product of step 1: 2-Methyl-6-phytylquinol <=> delta-Tocopherol (R07503, EC 5.5.1.24). Catalysed by tocopherol cyclase: 123194912, 123194913.
6) delta-Tocopherol => beta-Tocopherol. delta-Tocopherol + S-Adenosyl-L-methionine <=> beta-Tocopherol + S-Adenosyl-L-homocysteine (R07504, EC 2.1.1.95). Catalysed by tocopherol O-methyltransferase: 123220265.
7) From the substrate of step 1: Geranylgeranyl diphosphate + Homogentisate => 6-Geranylgeranyl-2-methylbenzene-1,4-diol. Geranylgeranyl diphosphate + Homogentisate <=> Diphosphate + 6-Geranylgeranyl-2-methylbenzene-1,4-diol + CO2 (R10708, EC 2.5.1.116). Catalysed by homogentisate phytyltransferase / homogentisate geranylgeranyltransferase: 123194989, 123200832, 123206129.
8) 6-Geranylgeranyl-2-methylbenzene-1,4-diol => 6-Geranylgeranyl-2,3-dimethylbenzene-1,4-diol. S-Adenosyl-L-methionine + 6-Geranylgeranyl-2-methylbenzene-1,4-diol <=> S-Adenosyl-L-homocysteine + 6-Geranylgeranyl-2,3-dimethylbenzene-1,4-diol (R10710, EC 2.1.1.295). Catalysed by MPBQ/MSBQ methyltransferase: 123211534, 123212063.
9) 6-Geranylgeranyl-2,3-dimethylbenzene-1,4-diol => gamma-Tocotrienol. gamma-Tocotrienol <=> 6-Geranylgeranyl-2,3-dimethylbenzene-1,4-diol (R10624, EC 5.5.1.24). Catalysed by tocopherol cyclase: 123194912, 123194913.
10) gamma-Tocotrienol => alpha-Tocotrienol. S-Adenosyl-L-methionine + gamma-Tocotrienol <=> S-Adenosyl-L-homocysteine + alpha-Tocotrienol (R10491, EC 2.1.1.95). Catalysed by tocopherol O-methyltransferase: 123220265.
11) From the product of step 7: 6-Geranylgeranyl-2-methylbenzene-1,4-diol => delta-Tocotrienol. delta-Tocotrienol <=> 6-Geranylgeranyl-2-methylbenzene-1,4-diol (R10623, EC 5.5.1.24). Catalysed by tocopherol cyclase: 123194912, 123194913.
12) delta-Tocotrienol => beta-Tocotrienol. S-Adenosyl-L-methionine + delta-Tocotrienol <=> S-Adenosyl-L-homocysteine + beta-Tocotrienol (R10492, EC 2.1.1.95). Catalysed by tocopherol O-methyltransferase: 123220265.

## Thiamine biosynthesis, plants, AIR (+ NAD+) => TMP/thiamine/TPP (module M00897, complete in this genome)
1) Glycine + NAD+ => ADP-5-ethyl-4-methylthiazole-2-carboxylate. NAD+ + Glycine + [Protein]-L-cysteine <=> ADP-5-ethyl-4-methylthiazole-2-carboxylate + Nicotinamide + [Protein]-dehydroalanine + 3 H2O (R10685, EC 2.4.2.60). Catalysed by cysteine-dependent adenosine diphosphate thiazole synthase: 123202328, 123225908.
2) ADP-5-ethyl-4-methylthiazole-2-carboxylate => 2-(2-Carboxy-4-methylthiazol-5-yl)ethyl phosphate. Reaction R10711. No gene is listed for this step.
3) New starting compound: Aminoimidazole ribotide => 4-Amino-2-methyl-5-(phosphooxymethyl)pyrimidine. Aminoimidazole ribotide + S-Adenosyl-L-methionine <=> 4-Amino-2-methyl-5-(phosphooxymethyl)pyrimidine + 5'-Deoxyadenosine + L-Methionine + Formate + CO (R03472, EC 4.1.99.17). Catalysed by phosphomethylpyrimidine synthase: 123208827.
4) 4-Amino-2-methyl-5-(phosphooxymethyl)pyrimidine => 4-Amino-5-hydroxymethyl-2-methylpyrimidine diphosphate. ATP + 4-Amino-2-methyl-5-(phosphooxymethyl)pyrimidine <=> ADP + 4-Amino-5-hydroxymethyl-2-methylpyrimidine diphosphate (R04509, EC 2.7.4.7). Catalysed by hydroxymethylpyrimidine kinase / phosphomethylpyrimidine kinase / thiamine-phosphate diphosphorylase: 123214960.
5) 4-Amino-5-hydroxymethyl-2-methylpyrimidine diphosphate + 2-(2-Carboxy-4-methylthiazol-5-yl)ethyl phosphate => Thiamin monophosphate. 4-Amino-5-hydroxymethyl-2-methylpyrimidine diphosphate + 2-(2-Carboxy-4-methylthiazol-5-yl)ethyl phosphate <=> Thiamin monophosphate + Diphosphate + CO2 (R10712, EC 2.5.1.3). Catalysed by hydroxymethylpyrimidine kinase / phosphomethylpyrimidine kinase / thiamine-phosphate diphosphorylase: 123214960.
6) Thiamin monophosphate => Thiamine. Thiamin monophosphate + H2O <=> Thiamine + Orthophosphate (R02135, EC 3.1.3.100). Catalysed by thiamine phosphate phosphatase / amino-HMP aminohydrolase: 123209668, 123216007, 123221313, 123224182.
7) Thiamine => Thiamin diphosphate. ATP + Thiamine <=> AMP + Thiamin diphosphate (R00619, EC 2.7.6.2). Catalysed by thiamine pyrophosphokinase: 123215566, 123223547.

## Pyrimidine ribonucleotide biosynthesis, UMP => UDP/UTP,CDP/CTP (module M00052, complete in this genome)
1) UMP <=> UDP. ATP + UMP <=> ADP + UDP (R00158, EC 2.7.4.14, 2.7.4.22). Catalysed by uridylate kinase: 123198644; UMP-CMP kinase: 123215764, 123225785, 123226349.
2) UDP <=> UTP. ATP + UDP <=> ADP + UTP (R00156, EC 2.7.4.6). Catalysed by nucleoside-diphosphate kinase: 123204616, 123211236, 123215415, 123223936.
3) UTP => CTP. ATP + UTP + Ammonia <=> ADP + Orthophosphate + CTP (R00571, EC 6.3.4.2). Catalysed by CTP synthase: 123198144, 123207297, 123207522, 123216894, 123219106, 123223099, 123226074, 123228401. Alternatively: ATP + UTP + L-Glutamine + H2O <=> ADP + Orthophosphate + CTP + L-Glutamate (R00573, EC 6.3.4.2). Catalysed by CTP synthase: 123198144, 123207297, 123207522, 123216894, 123219106, 123223099, 123226074, 123228401.
4) CTP <=> CDP. ATP + CDP <=> ADP + CTP (R00570, EC 2.7.4.6). Catalysed by nucleoside-diphosphate kinase: 123204616, 123211236, 123215415, 123223936.

## NAD biosynthesis, aspartate => quinolinate => NAD (module M00115, complete in this genome)
1) L-Aspartate => Iminoaspartate. L-Aspartate + Oxygen <=> Iminoaspartate + Hydrogen peroxide (R00481, EC 1.4.3.16). Catalysed by L-aspartate oxidase: 123196206, 123206021.
2) Iminoaspartate => Quinolinate. Quinolinate + 2 H2O + Orthophosphate <=> Iminoaspartate + Glycerone phosphate (R04292, EC 2.5.1.72). Catalysed by quinolinate synthase: 123211655, 123211656.
3) Quinolinate => Nicotinate D-ribonucleotide. Nicotinate D-ribonucleotide + Diphosphate + CO2 <=> Quinolinate + 5-Phospho-alpha-D-ribose 1-diphosphate (R03348, EC 2.4.2.19). Catalysed by nicotinate-nucleotide pyrophosphorylase (carboxylating): 123212773.
4) Nicotinate D-ribonucleotide => Deamino-NAD+. ATP + Nicotinate D-ribonucleotide <=> Diphosphate + Deamino-NAD+ (R03005, EC 2.7.7.1, 2.7.7.18). Catalysed by nicotinamide mononucleotide adenylyltransferase: 123212664.
5) Deamino-NAD+ => NAD+. ATP + Deamino-NAD+ + L-Glutamine + H2O <=> AMP + Diphosphate + NAD+ + L-Glutamate (R00257, EC 6.3.5.1). Catalysed by NAD+ synthase (glutamine-hydrolysing): 123204469.

## Coenzyme A biosynthesis, pantothenate => CoA (module M00120, complete in this genome)
1) Pantothenate => D-4'-Phosphopantothenate. ATP + Pantothenate <=> ADP + D-4'-Phosphopantothenate (R03018, EC 2.7.1.33). Catalysed by type II pantothenate kinase: 123216316.
2) D-4'-Phosphopantothenate => (R)-4'-Phosphopantothenoyl-L-cysteine. ATP + D-4'-Phosphopantothenate + L-Cysteine <=> AMP + Diphosphate + (R)-4'-Phosphopantothenoyl-L-cysteine (R04230, EC 6.3.2.51). Catalysed by phosphopantothenate---cysteine ligase (ATP): 123230153.
3) (R)-4'-Phosphopantothenoyl-L-cysteine => Pantetheine 4'-phosphate. (R)-4'-Phosphopantothenoyl-L-cysteine <=> Pantetheine 4'-phosphate + CO2 (R03269, EC 4.1.1.36). Catalysed by phosphopantothenoylcysteine decarboxylase: 123229389.
4) Pantetheine 4'-phosphate => Dephospho-CoA. ATP + Pantetheine 4'-phosphate <=> Diphosphate + Dephospho-CoA (R03035, EC 2.7.7.3). Catalysed by pantetheine-phosphate adenylyltransferase: 123199541, 123201968, 123214582.
5) Dephospho-CoA => CoA. ATP + Dephospho-CoA <=> ADP + CoA (R00130, EC 2.7.1.24). Catalysed by dephospho-CoA kinase: 123216626.

## Biotin biosynthesis, pimeloyl-ACP/CoA => biotin (module M00123, complete in this genome)
1) Pimeloyl-[acyl-carrier protein] => 8-Amino-7-oxononanoate. Pimeloyl-[acyl-carrier protein] + L-Alanine <=> 8-Amino-7-oxononanoate + Acyl-carrier protein + CO2 (R10124, EC 2.3.1.47). Catalysed by 8-amino-7-oxononanoate synthase: 123197287.
2) New starting compound: Pimeloyl-CoA => 8-Amino-7-oxononanoate. Pimeloyl-CoA + L-Alanine <=> 8-Amino-7-oxononanoate + CoA + CO2 (R03210, EC 2.3.1.47). Catalysed by 8-amino-7-oxononanoate synthase: 123197287.
3) 8-Amino-7-oxononanoate => 7,8-Diaminononanoate. S-Adenosyl-L-methionine + 8-Amino-7-oxononanoate <=> S-Adenosyl-4-methylthio-2-oxobutanoate + 7,8-Diaminononanoate (R03231, EC 2.6.1.62). Catalysed by bifunctional dethiobiotin synthetase / spermidine---8-amino-7-oxononanoate transaminase: 123193828, 123200037.
4) 7,8-Diaminononanoate => Dethiobiotin. ATP + 7,8-Diaminononanoate + CO2 <=> ADP + Orthophosphate + Dethiobiotin (R03182, EC 6.3.3.3). Catalysed by bifunctional dethiobiotin synthetase / spermidine---8-amino-7-oxononanoate transaminase: 123193828, 123200037.
5) Dethiobiotin => Biotin. Dethiobiotin + Sulfur donor + 2 S-Adenosyl-L-methionine + 2 e- + 2 H+ <=> Biotin + 2 L-Methionine + 2 5'-Deoxyadenosine (R01078, EC 2.8.1.6). Catalysed by biotin synthase: 123195598, 123205668, 123205680, 123205681, 123205682, 123220139, 123220495, 123221387.

## Molybdenum cofactor biosynthesis, GTP => molybdenum cofactor (module M00880, complete in this genome)
1) GTP => (8S)-3',8-Cyclo-7,8-dihydroguanosine 5'-triphosphate. GTP + S-Adenosyl-L-methionine + Reduced acceptor <=> (8S)-3',8-Cyclo-7,8-dihydroguanosine 5'-triphosphate + 5'-Deoxyadenosine + L-Methionine + Acceptor (R09394, EC 4.1.99.22). Catalysed by GTP 3',8-cyclase: 123197012, 123212699.
2) (8S)-3',8-Cyclo-7,8-dihydroguanosine 5'-triphosphate => Precursor Z. (8S)-3',8-Cyclo-7,8-dihydroguanosine 5'-triphosphate + H2O <=> Precursor Z + Diphosphate (R11372, EC 4.6.1.17). Catalysed by cyclic pyranopterin monophosphate synthase: 123216955.
3) Precursor Z => Molybdopterin. Precursor Z + 2 Thiocarboxy-[sulfur-carrier protein] <=> Molybdopterin + 2 Sulfur-carrier protein (R09395, EC 2.8.1.12). Catalysed by molybdopterin synthase catalytic subunit: 123221822.
4) Molybdopterin => Adenylated molybdopterin. ATP + Molybdopterin <=> Diphosphate + Adenylated molybdopterin (R09726, EC 2.7.7.75). Catalysed by gephyrin: 123193319.
5) Adenylated molybdopterin => Molybdoenzyme molybdenum cofactor. Adenylated molybdopterin + Molybdate <=> Molybdoenzyme molybdenum cofactor + AMP + H2O (R09735, EC 2.10.1.1). Catalysed by gephyrin: 123193319.

## Adenine ribonucleotide biosynthesis, IMP => ADP,ATP (module M00049, complete in this genome)
1) IMP => N6-(1,2-Dicarboxyethyl)-AMP. GTP + IMP + L-Aspartate <=> GDP + Orthophosphate + N6-(1,2-Dicarboxyethyl)-AMP (R01135, EC 6.3.4.4). Catalysed by adenylosuccinate synthase: 123198239, 123226382.
2) N6-(1,2-Dicarboxyethyl)-AMP => AMP. N6-(1,2-Dicarboxyethyl)-AMP <=> Fumarate + AMP (R01083, EC 4.3.2.2). Catalysed by adenylosuccinate lyase: 123192538, 123206931, 123227136.
3) AMP => ADP. ATP + AMP <=> 2 ADP (R00127, EC 2.7.4.3). Catalysed by adenylate kinase: 123192785, 123196342, 123196544, 123200031, 123201296, 123204101, 123208763, 123210510, 123213244, 123223740, 123229703; adenylate kinase: 123205481.
